One subsystem of 1031746.3 (emmamglass/PATHGENN), a genome-scale metabolic model of Campylobacter hyointestinalis subsp. hyointestinalis LMG 9260: 8 reactions and 6 genes.
The model file names no subsystems; reactions are grouped by the subsystem or pathway that their identifiers have in BiGG, VMH, KEGG or MetaCyc, so a group may be only a fragment of its pathway.
Identifiers like chyo:CHH_0856 are KEGG genes, often of other species, which seem to stand in for this genome's matching genes.

1. NAD-dependent threonine 4-phosphate dehydrogenase, EC 1.1.1.262
   NAD + 4-(Phosphonooxy)-threonine ⇌ 2-Amino-3-oxo-4-phosphonooxybutyrate + NADH + H+  (cytosol)
   Genes: chyo:CHH_0856 or rhj:HZY79_12550

2. rxn05116
   H+ + 2-Amino-3-oxo-4-phosphonooxybutyrate → 3-Amino-2-oxopropyl phosphate + CO2  (cytosol)
   Genes: chyo:CHH_0856 or rhj:HZY79_12550

3. pyridoxine 5'-phosphate synthase, EC 2.6.99.2
   3-Amino-2-oxopropyl phosphate + 1-deoxy-D-xylulose5-phosphate → 2 H2O + Phosphate + H+ + Pyridoxine phosphate  (cytosol)
   Genes: chyo:CHH_0855

4. 2.7.1.35 (Plastidal), EC 2.7.1.-
   Pyridoxol + ATP ⇌ Pyridoxine phosphate + ADP + H+  (cytosol)
   Genes: rsk:RSKD131_0231

5. O-Phospho-4-hydroxy-L-threonine:2-oxoglutarate aminotransferase, EC 2.6.1.52
   4-(Phosphonooxy)-threonine + 2-Oxoglutarate ⇌ 2-Oxo-3-hydroxy-4-phosphobutanoate + L-Glutamate  (cytosol)
   Genes: chyo:CHH_0248

6. Rxnbwi-11.D, EC 2.7.1.35
   Pyridoxal + ATP ⇌ Pyridoxal phosphate + ADP + H+  (cytosol)
   Genes: rsk:RSKD131_0231

7. 2.7.1.35 (Plastidal)
   PM + ATP ⇌ Pyridoxamine phosphate + ADP + H+  (cytosol)
   Genes: rsk:RSKD131_0231

8. O-Phospho-4-hydroxy-L-threonine phospho-lyase (adding water), EC 4.2.3.1
   H2O + 4-(Phosphonooxy)-threonine → 4-Hydroxy-L-threonine + Phosphate  (cytosol)
   Genes: chyo:CHH_0674

Genes: chyo:CHH_0856, rhj:HZY79_12550, chyo:CHH_0248, rsk:RSKD131_0231, chyo:CHH_0674, chyo:CHH_0855

Subsystem: Vitamin B6 metabolism